beta-Lactam resistance - Wolbachia endosymbiont of Dirofilaria (Dirofilaria) immitis
KEGG pathway wef01501
Organism: Wolbachia endosymbiont of Dirofilaria (Dirofilaria) immitis (Prokaryotes > Bacteria > Alphaproteobacteria > Wolbachia)
Derived from the reference map by orthology, which does not show that the pathway is active here.
Class: Human Diseases > Drug resistance: antimicrobial

The beta-lactam antibiotics are the most widely used group of antibiotics, which exert their effect by interfering with the structural crosslinking of peptidoglycans in bacterial cell walls. Over the past decades, a rapid increase in the number of beta-lactam-resistant clinical isolates is observed. Bacterial resistance to beta-lactam antibiotics can be achieved by any of the following strategies: producing inactivating enzymes called beta-lactamases, altering the beta-lactam targets of penicillin-binding proteins (PBPs), reducing transport of beta-lactams into the periplasmic space via changes in porins, and using the mechanisms for exclusion of beta-lactams by way of efflux pumps. Resistance may result from intrinsic properties of organisms, through gene mutations, and through plasmid- and transposon-specified genes.

Interactions and regulation (reference wiring, genes placed by orthology):
* Key: -> activation, -| inhibition, => induced expression, =| repressed expression, --- binding, -+- dissociation, ..> indirect effect, -/- lost interaction, ... state change.
* beta-Lactam antibiotics -| GOY12_03220 [mrdA]; GOY12_00895 [tolC]

Genes:
* GOY12_00895: hypothetical protein [K12340]
* GOY12_03220: penicillin-binding protein [K05515; EC 3.4.16.4]
